Porphyrin and chlorophyll metabolism in an organism or community that the file does not name
Subsystem of S29_minglc_871_04-11-2021 (andreas-wagner-uzh/community-assembly-2022), a genome-scale metabolic model of an organism or community that the file does not name. It holds 3 reactions.
The model file names no subsystems; reactions are grouped by the subsystem or pathway that their identifiers have in BiGG, VMH, KEGG or MetaCyc, so a group may be only a fragment of its pathway.

- NADH + H+ + Biliverdin => NAD + Bilirubin in the cytosol. Bilirubin:NAD+ oxidoreductase, no gene assigned.
- H2O + 4 ppbng => 4 NH3 + Hydroxymethylbilane in the cytosol. Porphobilinogen ammonia-lyase (polymerizing), no gene assigned.
- ATP + H+ + cbi => Triphosphate + adocbi in the cytosol. ATP:cobinamide Cobeta-adenosyltransferase, no gene assigned.